# Glyoxylate and dicarboxylate metabolism - Psychrobacter sp. PRwf-1
KEGG pathway prw00630
Organism: Psychrobacter sp. PRwf-1 (Prokaryotes > Bacteria > other Gammaproteobacteria > Psychrobacter)
Projected from a reference pathway through KEGG orthologs, so not all of it need apply to this organism.
Class: Metabolism > Carbohydrate metabolism

[Glyoxylate cycle (module M00012, complete in this genome)]
(1) Acetyl-CoA + Oxaloacetate <=> Citrate. Citrate + CoA <=> Acetyl-CoA + H2O + Oxaloacetate (R00351, EC 2.3.3.1, 2.3.3.5). Catalysed by citrate synthase: PsycPRwf_0260; 2-methylcitrate synthase: PsycPRwf_1198.
(2) Citrate <=> cis-Aconitate. Citrate <=> cis-Aconitate + H2O (R01325, EC 4.2.1.3). Catalysed by aconitate hydratase: PsycPRwf_0064; aconitate hydratase 2 / 2-methylisocitrate dehydratase: PsycPRwf_0901.
(3) cis-Aconitate <=> Isocitrate. Isocitrate <=> cis-Aconitate + H2O (R01900, EC 4.2.1.3). Catalysed by aconitate hydratase: PsycPRwf_0064; aconitate hydratase 2 / 2-methylisocitrate dehydratase: PsycPRwf_0901.
(4) Isocitrate => Glyoxylate. Isocitrate <=> Succinate + Glyoxylate (R00479, EC 4.1.3.1). Catalysed by isocitrate/methylisocitrate lyase: PsycPRwf_1448.
(5) Acetyl-CoA + Glyoxylate <=> (S)-Malate. (S)-Malate + CoA <=> Acetyl-CoA + H2O + Glyoxylate (R00472, EC 2.3.3.9). Catalysed by malate synthase: PsycPRwf_1672.
(6) (S)-Malate <=> Oxaloacetate. (S)-Malate + NAD+ <=> Oxaloacetate + NADH + H+ (R00342, EC 1.1.1.37). Catalysed by malate dehydrogenase: PsycPRwf_1873.

[Further reactions]
Acetyl-CoA => Acetoacetyl-CoA. 2 Acetyl-CoA <=> CoA + Acetoacetyl-CoA (R00238, EC 2.3.1.9). Catalysed by acetyl-CoA C-acetyltransferase: PsycPRwf_1186, PsycPRwf_1390, PsycPRwf_2011.
2-Phosphoglycolate => Glycolate. 2-Phosphoglycolate + H2O <=> Glycolate + Orthophosphate (R01334, EC 3.1.3.18). Catalysed by phosphoglycolate phosphatase: PsycPRwf_0057, PsycPRwf_0481.
Hydrogen peroxide => Oxygen. 2 Hydrogen peroxide <=> Oxygen + 2 H2O (R00009, EC 1.11.1.6). Catalysed by catalase: PsycPRwf_0656, PsycPRwf_1836.
Glyoxylate + L-Glutamate => 2-Oxoglutarate + Glycine. Glycine + 2-Oxoglutarate <=> Glyoxylate + L-Glutamate (R00372, EC 2.6.1.-). Catalysed by 2-aminoadipate transaminase: PsycPRwf_0902.
Glyoxylate => Glycine. L-Alanine + Glyoxylate <=> Pyruvate + Glycine (R00369, EC 2.6.1.-). Catalysed by 2-aminoadipate transaminase: PsycPRwf_0902.
Glycine => L-Serine. 5,10-Methylenetetrahydrofolate + Glycine + H2O <=> Tetrahydrofolate + L-Serine (R00945, EC 2.1.2.1). Catalysed by glycine hydroxymethyltransferase: PsycPRwf_2083.
Hydroxypyruvate => D-Glycerate. D-Glycerate + NAD+ <=> Hydroxypyruvate + NADH + H+ (R01388, EC 1.1.1.29). Catalysed by glycerate dehydrogenase: PsycPRwf_0110.
Glycine => Ammonia. Glycine + Tetrahydrofolate + NAD+ <=> 5,10-Methylenetetrahydrofolate + Ammonia + CO2 + NADH + H+ (R01221, EC 1.4.1.27). Catalysed by glycine cleavage system P protein (glycine dehydrogenase): PsycPRwf_1725; dihydrolipoyl dehydrogenase: PsycPRwf_0268, PsycPRwf_1769; glycine cleavage system T protein (aminomethyltransferase): PsycPRwf_1722; glycine cleavage system H protein: PsycPRwf_1723.
Glycolate <=> Glyoxylate. Glycolate + NAD+ <=> Glyoxylate + NADH + H+ (R00717, EC 1.1.1.29). Catalysed by glycerate dehydrogenase: PsycPRwf_0110.
L-Glutamate => L-Glutamine. ATP + L-Glutamate + Ammonia <=> ADP + Orthophosphate + L-Glutamine (R00253, EC 6.3.1.2). Catalysed by glutamine synthetase: PsycPRwf_1645.
D-Glycerate => 2-Phospho-D-glycerate. D-Glycerate + ATP <=> 2-Phospho-D-glycerate + ADP (R08572, EC 2.7.1.165). Catalysed by glycerate 2-kinase: PsycPRwf_1372.
Acetate => Acetyl-CoA. ATP + Acetate + CoA <=> AMP + Diphosphate + Acetyl-CoA (R00235, EC 6.2.1.1). Catalysed by acetyl-CoA synthetase: PsycPRwf_0624, PsycPRwf_0862.
N-Formylderivatives => Formate. 10-Formyltetrahydrofolate + H2O <=> Formate + Tetrahydrofolate (R00944, EC 3.5.1.10). Catalysed by formyltetrahydrofolate deformylase: PsycPRwf_0414.

[Compounds on the reference map, across all species]
Oxygen; CO2; Ammonia; Pyruvate; Acetyl-CoA; L-Glutamate; 2-Oxoglutarate; Hydrogen peroxide; Acetate; Oxaloacetate; Glycine; Succinate; Glyoxylate; Formate; L-Glutamine; L-Serine; Succinyl-CoA; Propanoyl-CoA; Glycerone phosphate; Butanoyl-CoA; (S)-Malate; Citrate; Glycolate; Hydroxypyruvate; 3-Phospho-D-glycerate; Oxalate; D-Glycerate; Glycolaldehyde; Isocitrate; Oxalyl-CoA; Acetoacetyl-CoA; cis-Aconitate; meso-Tartaric acid; 2-Phospho-D-glycerate; (S)-Methylmalonyl-CoA; Formyl-CoA; Crotonoyl-CoA; Pentanoyl-CoA; (R,R)-Tartaric acid; Dihydroxyfumarate; 2-Phosphoglycolate; 4-Hydroxy-2-oxoglutarate; 2-Hydroxy-3-oxopropanoate; D-Ribulose 1,5-bisphosphate; (R)-Methylmalonyl-CoA; Ethylene glycol; Mesaconate; 3-Ethylmalate; 3-Oxalomalate; 3-Propylmalate; Formyl phosphate; 2-Hydroxy-3-oxoadipate; 2-Hydroxy-3-oxosuccinate; trans-2,3-Epoxysuccinate; (R)-3-Hydroxybutanoyl-CoA; L-threo-3-Methylaspartate; L-Malyl-CoA; L-erythro-3-Methylmalyl-CoA; 2-Methylfumaryl-CoA; N-Formylderivatives; (2S)-Ethylmalonyl-CoA; (2S)-Methylsuccinyl-CoA; (2R)-Ethylmalonyl-CoA; D-Ribulose 1-phosphate

[Modules complete in this genome]
Glyoxylate cycle (M00012)
Glycine cleavage system (M00621)

[Related pathways]
Glycolysis / Gluconeogenesis; Citrate cycle (TCA cycle); Pentose phosphate pathway; Ascorbate and aldarate metabolism; Fatty acid degradation; Purine metabolism; Alanine, aspartate and glutamate metabolism; Glycine, serine and threonine metabolism; Pyruvate metabolism; Carbon fixation by Calvin cycle; Vitamin B6 metabolism; Nitrogen metabolism
